A KEGG organism pathway
Organism: Bacillus cereus FRI-35 (Prokaryotes > Bacteria > Bacilli > Bacillus)
Derived from the reference map by orthology, which does not show that the pathway is active here.

Reactions:
L-Glutamate => L-Glutamyl 5-phosphate. ATP + L-Glutamate <=> ADP + L-Glutamyl 5-phosphate (R00239, EC 2.7.2.11). Catalysed by glutamate 5-kinase: BCK_19940.
L-Glutamyl 5-phosphate => L-Glutamate 5-semialdehyde. L-Glutamate 5-semialdehyde + Orthophosphate + NADP+ <=> L-Glutamyl 5-phosphate + NADPH + H+ (R03313, EC 1.2.1.41). Catalysed by glutamate-5-semialdehyde dehydrogenase: proA (BCK_19945).

Name of this pathway: Carbapenem biosynthesis - Bacillus cereus FRI-35
KEGG pathway bcer00332
Class: Metabolism > Biosynthesis of other secondary metabolites
